Pathway: Vancomycin resistance - Escherichia coli JJ1886
KEGG pathway ecoj01502
Organism: Escherichia coli JJ1886 (Prokaryotes > Bacteria > Enterobacteria > Escherichia)
The steps and any description are KEGG's general ones. This genome's genes are matched to them by orthology.
Class: Human Diseases > Drug resistance: antimicrobial

Vancomycin (VCM) is a glycopeptide antibiotic agent that inhibits the synthesis of peptidolgycan in the production of bacterial cell walls. It is active in most Gram-positive bacteria and acts by binding to the D-Ala-D-Ala C-terminus of pentapeptide, thus blocking the addition of subunits to the peptidoglycan backbone. The resistance to VCM was first described among enterococci in the late 1980s in Europe. Subsequently, vancomycin-resistant enteococci (VRE) have been observed in many countries. The genes encoding resistance are carried on plasmids that can tranfer themselves from cell to cell and on tranponsons that can jump from plamids to the chromosome. Up to now, at least six resistance operon types are characterized, namely VanA, VanB, VanC, VanD, VanE and VanG. The VanA and VanB operons are detected on plasmids or in the chromosome, whereas the rest are found in the chromosome. In addition, Streptomyces, which is non-pathogenic, non-glycopeptide-producing actinomycete, also shows high-level resistance to VCM. In Streptomyces, novel genes (vanK and vanJ) are characterized with no counterparts found in the resistance clusters of pathogenic bacteria. The expression of vancomycin resistance pathway is induced by the VanS-VanR two component system, and D-Ala-D-Lac or D-Ala-D-Ser dipsipeptides are formed in place of D-Ala-D-Ala dipeptide. Thus, VCM cannot bind to pentadepsipeptide[D-Lac] or pentadepsipeptide[D-Ser]. The D-Ala-D-Lac variation shows high levels of resistance to VCM, especially in VanA type, wheras the D-Ala-D-Ser variation shows low levels of resistance. The modified pepidoglycan can interact with cross-linking enzymes (PBPs), thus cell wall is successfully formed.

## Genes
* P423_01940: D-alanine--D-alanine ligase [K01921; EC 6.3.2.4]
* ddl (P423_00475): D-alanine--D-alanine ligase [K01921; EC 6.3.2.4]
* P423_06560: alanine racemase [K01775; EC 5.1.1.1]
* alr (P423_22495): alanine racemase [K01775; EC 5.1.1.1]
* murF (P423_00445): UDP-N-acetylmuramoyl-tripeptide--D-alanyl-D-alanine ligase [K01929; EC 6.3.2.10]
* mraY (P423_00450): phospho-N-acetylmuramoyl-pentapeptide-transferase [K01000; EC 2.7.8.13]
* murG (P423_00465): UDP-diphospho-muramoylpentapeptide beta-N-acetylglucosaminyltransferase [K02563; EC 2.4.1.227]

## Related pathways
* Peptidoglycan biosynthesis
